Valine, leucine and isoleucine degradation - Microbacterium sp. SGAir0570
KEGG pathway mics00280
Organism: Microbacterium sp. SGAir0570 (Prokaryotes > Bacteria > Actinomycetota > Microbacterium)
Projected from a reference pathway through KEGG orthologs, so not all of it need apply to this organism.
Class: Metabolism > Amino acid metabolism

Reactions
L-Leucine <=> 4-Methyl-2-oxopentanoate. L-Leucine + 2-Oxoglutarate <=> 4-Methyl-2-oxopentanoate + L-Glutamate (R01090, EC 2.6.1.42). Catalysed by branched-chain amino acid aminotransferase: C1N74_07285.
4-Methyl-2-oxopentanoate + Thiamin diphosphate => 3-Methyl-1-hydroxybutyl-ThPP. 4-Methyl-2-oxopentanoate + Thiamin diphosphate <=> 3-Methyl-1-hydroxybutyl-ThPP + CO2 (R07601, EC 1.2.4.4). Catalysed by 2-oxoisovalerate dehydrogenase E1 component subunit alpha: C1N74_15185; 2-oxoisovalerate dehydrogenase E1 component subunit beta: C1N74_15180.
3-Methyl-1-hydroxybutyl-ThPP + Enzyme N6-(lipoyl)lysine <=> [Dihydrolipoyllysine-residue (2-methylpropanoyl)transferase] S-(3-methylbutanoyl)dihydrolipoyllysine + Thiamin diphosphate (R07602, EC 1.2.4.4). Catalysed by 2-oxoisovalerate dehydrogenase E1 component subunit alpha: C1N74_15185; 2-oxoisovalerate dehydrogenase E1 component subunit beta: C1N74_15180.
[Dihydrolipoyllysine-residue (2-methylpropanoyl)transferase] S-(3-methylbutanoyl)dihydrolipoyllysine => 3-Methylbutanoyl-CoA + Enzyme N6-(dihydrolipoyl)lysine. 3-Methylbutanoyl-CoA + Enzyme N6-(dihydrolipoyl)lysine <=> CoA + [Dihydrolipoyllysine-residue (2-methylpropanoyl)transferase] S-(3-methylbutanoyl)dihydrolipoyllysine (R04097, EC 2.3.1.168). Catalysed by 2-oxoisovalerate dehydrogenase E2 component (dihydrolipoyl transacylase): C1N74_15175.
Enzyme N6-(dihydrolipoyl)lysine => Enzyme N6-(lipoyl)lysine. Enzyme N6-(dihydrolipoyl)lysine + NAD+ <=> Enzyme N6-(lipoyl)lysine + NADH + H+ (R07618, EC 1.8.1.4). Catalysed by dihydrolipoyl dehydrogenase: lpdA (C1N74_05690), lpdA (C1N74_06530).
Propanoyl-CoA => (S)-Methylmalonyl-CoA. ATP + Propanoyl-CoA + HCO3- <=> ADP + Orthophosphate + (S)-Methylmalonyl-CoA (R01859, EC 6.4.1.3). Catalysed by acetyl-CoA/propionyl-CoA/long-chain acyl-CoA carboxylase, biotin carboxylase, biotin carboxyl carrier protein: C1N74_12285; propionyl-CoA/long-chain acyl-CoA carboxylase carboxyl transferase subunit: C1N74_12250.
L-Leucine <=> 4-Methyl-2-oxopentanoate. L-Leucine + H2O + NAD+ <=> 4-Methyl-2-oxopentanoate + Ammonia + NADH + H+ (R01088, EC 1.4.1.9). Catalysed by leucine dehydrogenase: C1N74_09880.
3-Methyl-2-oxobutanoic acid + Thiamin diphosphate => 2-Methyl-1-hydroxypropyl-ThPP. 3-Methyl-2-oxobutanoic acid + Thiamin diphosphate <=> 2-Methyl-1-hydroxypropyl-ThPP + CO2 (R07599, EC 1.2.4.4). Catalysed by 2-oxoisovalerate dehydrogenase E1 component subunit alpha: C1N74_15185; 2-oxoisovalerate dehydrogenase E1 component subunit beta: C1N74_15180.
2-Methyl-1-hydroxypropyl-ThPP + Enzyme N6-(lipoyl)lysine <=> [Dihydrolipoyllysine-residue (2-methylpropanoyl)transferase] S-(2-methylpropanoyl)dihydrolipoyllysine + Thiamin diphosphate (R07600, EC 1.2.4.4). Catalysed by 2-oxoisovalerate dehydrogenase E1 component subunit alpha: C1N74_15185; 2-oxoisovalerate dehydrogenase E1 component subunit beta: C1N74_15180.
(S)-3-Methyl-2-oxopentanoic acid + Thiamin diphosphate => 2-Methyl-1-hydroxybutyl-ThPP. (S)-3-Methyl-2-oxopentanoic acid + Thiamin diphosphate <=> 2-Methyl-1-hydroxybutyl-ThPP + CO2 (R07603, EC 1.2.4.4). Catalysed by 2-oxoisovalerate dehydrogenase E1 component subunit alpha: C1N74_15185; 2-oxoisovalerate dehydrogenase E1 component subunit beta: C1N74_15180.
Enzyme N6-(lipoyl)lysine + 2-Methyl-1-hydroxybutyl-ThPP => [Dihydrolipoyllysine-residue (2-methylpropanoyl)transferase] S-(2-methylbutanoyl)dihydrolipoyllysine + Thiamin diphosphate. 2-Methyl-1-hydroxybutyl-ThPP + Enzyme N6-(lipoyl)lysine <=> [Dihydrolipoyllysine-residue (2-methylpropanoyl)transferase] S-(2-methylbutanoyl)dihydrolipoyllysine + Thiamin diphosphate (R07604, EC 1.2.4.4). Catalysed by 2-oxoisovalerate dehydrogenase E1 component subunit alpha: C1N74_15185; 2-oxoisovalerate dehydrogenase E1 component subunit beta: C1N74_15180.
[Dihydrolipoyllysine-residue (2-methylpropanoyl)transferase] S-(2-methylbutanoyl)dihydrolipoyllysine => (S)-2-Methylbutanoyl-CoA + Enzyme N6-(dihydrolipoyl)lysine. (S)-2-Methylbutanoyl-CoA + Enzyme N6-(dihydrolipoyl)lysine <=> CoA + [Dihydrolipoyllysine-residue (2-methylpropanoyl)transferase] S-(2-methylbutanoyl)dihydrolipoyllysine (R03174, EC 2.3.1.168). Catalysed by 2-oxoisovalerate dehydrogenase E2 component (dihydrolipoyl transacylase): C1N74_15175.
2-Methylbut-2-enoyl-CoA => (2S,3S)-3-Hydroxy-2-methylbutanoyl-CoA. (2S,3S)-3-Hydroxy-2-methylbutanoyl-CoA <=> 2-Methylbut-2-enoyl-CoA + H2O (R04204, EC 4.2.1.17). Catalysed by enoyl-CoA hydratase: C1N74_02385.
2-Methylacetoacetyl-CoA => Propanoyl-CoA + Acetyl-CoA. Propanoyl-CoA + Acetyl-CoA <=> CoA + 2-Methylacetoacetyl-CoA (R00927, EC 2.3.1.16). Catalysed by acetyl-CoA acyltransferase: C1N74_06645.
Acetyl-CoA <=> Acetoacetyl-CoA. 2 Acetyl-CoA <=> CoA + Acetoacetyl-CoA (R00238, EC 2.3.1.16, 2.3.1.9). Catalysed by acetyl-CoA C-acetyltransferase: C1N74_07210; acetyl-CoA acyltransferase: C1N74_06645.
Acetyl-CoA + Acetoacetyl-CoA => (S)-3-Hydroxy-3-methylglutaryl-CoA. (S)-3-Hydroxy-3-methylglutaryl-CoA + CoA <=> Acetyl-CoA + H2O + Acetoacetyl-CoA (R01978, EC 2.3.3.10). Catalysed by hydroxymethylglutaryl-CoA synthase: C1N74_08755.
[Dihydrolipoyllysine-residue (2-methylpropanoyl)transferase] S-(2-methylpropanoyl)dihydrolipoyllysine => 2-Methylpropanoyl-CoA + Enzyme N6-(dihydrolipoyl)lysine. 2-Methylpropanoyl-CoA + Enzyme N6-(dihydrolipoyl)lysine <=> CoA + [Dihydrolipoyllysine-residue (2-methylpropanoyl)transferase] S-(2-methylpropanoyl)dihydrolipoyllysine (R02662, EC 2.3.1.168). Catalysed by 2-oxoisovalerate dehydrogenase E2 component (dihydrolipoyl transacylase): C1N74_15175.
2-Methylprop-2-enoyl-CoA => (S)-3-Hydroxyisobutyryl-CoA. 2-Methylprop-2-enoyl-CoA + H2O <=> (S)-3-Hydroxyisobutyryl-CoA (R04224, EC 4.2.1.17). Catalysed by enoyl-CoA hydratase: C1N74_02385.
(S)-3-Hydroxyisobutyrate <=> (S)-Methylmalonate semialdehyde. (S)-3-Hydroxyisobutyrate + NAD+ <=> (S)-Methylmalonate semialdehyde + NADH + H+ (R05066, EC 1.1.1.31). Catalysed by 3-hydroxyisobutyrate dehydrogenase: C1N74_14505.
(S)-Methylmalonate semialdehyde => Methylmalonate. (S)-Methylmalonate semialdehyde + NAD+ + H2O <=> Methylmalonate + NADH + H+ (R03869, EC 1.2.1.3). Catalysed by aldehyde dehydrogenase (NAD+): C1N74_05550.
3-Methylcrotonyl-CoA <=> 3-Hydroxyisovaleryl-CoA. 3-Hydroxyisovaleryl-CoA <=> 3-Methylcrotonyl-CoA + H2O (R04137, EC 4.2.1.17). Catalysed by enoyl-CoA hydratase: C1N74_02385.
L-Valine <=> 3-Methyl-2-oxobutanoic acid. L-Valine + 2-Oxoglutarate <=> 3-Methyl-2-oxobutanoic acid + L-Glutamate (R01214, EC 2.6.1.42). Catalysed by branched-chain amino acid aminotransferase: C1N74_07285.
L-Valine <=> 3-Methyl-2-oxobutanoic acid. L-Valine + H2O + NAD+ <=> 3-Methyl-2-oxobutanoic acid + Ammonia + NADH + H+ (R01434, EC 1.4.1.9). Catalysed by leucine dehydrogenase: C1N74_09880.
L-Isoleucine <=> (S)-3-Methyl-2-oxopentanoic acid. L-Isoleucine + 2-Oxoglutarate <=> (S)-3-Methyl-2-oxopentanoic acid + L-Glutamate (R02199, EC 2.6.1.42). Catalysed by branched-chain amino acid aminotransferase: C1N74_07285.
L-3-Aminoisobutanoate <=> (S)-Methylmalonate semialdehyde. L-3-Aminoisobutanoate + 2-Oxoglutarate <=> (S)-Methylmalonate semialdehyde + L-Glutamate (R04188, EC 2.6.1.22). Catalysed by 4-aminobutyrate aminotransferase / (S)-3-amino-2-methylpropionate transaminase / 5-aminovalerate transaminase: gabT (C1N74_01685), gabT (C1N74_04280).

Compounds on the reference map, across all species
Acetyl-CoA; Thiamin diphosphate; Succinyl-CoA; Propanoyl-CoA; L-Leucine; 3-Methyl-2-oxobutanoic acid; Acetoacetate; L-Valine; 4-Methyl-2-oxopentanoate; Acetoacetyl-CoA; 2-Methyl-3-oxopropanoate; (S)-3-Hydroxy-3-methylglutaryl-CoA; L-Isoleucine; 2-Methylpropanoyl-CoA; (S)-3-Methyl-2-oxopentanoic acid; (S)-Methylmalonyl-CoA; (R)-3-Amino-2-methylpropanoate; (R)-Methylmalonyl-CoA; Methylmalonate; 3-Methylbutanoyl-CoA; 3-Methylcrotonyl-CoA; 3-Methylglutaconyl-CoA; L-3-Aminoisobutanoate; 2-Methylacetoacetyl-CoA; 2-Methylbut-2-enoyl-CoA; 2-Methylprop-2-enoyl-CoA; (2S,3S)-3-Hydroxy-2-methylbutanoyl-CoA; Branched chain fatty acid; 3-Hydroxyisovaleryl-CoA; (S)-3-Hydroxyisobutyryl-CoA; (S)-3-Hydroxyisobutyrate; (S)-Methylmalonate semialdehyde; Enzyme N6-(lipoyl)lysine; Enzyme N6-(dihydrolipoyl)lysine; 3-Methyl-1-hydroxybutyl-ThPP; [Dihydrolipoyllysine-residue (2-methylpropanoyl)transferase] S-(3-methylbutanoyl)dihydrolipoyllysine; 2-Methyl-1-hydroxypropyl-ThPP; [Dihydrolipoyllysine-residue (2-methylpropanoyl)transferase] S-(2-methylpropanoyl)dihydrolipoyllysine; 2-Methyl-1-hydroxybutyl-ThPP; [Dihydrolipoyllysine-residue (2-methylpropanoyl)transferase] S-(2-methylbutanoyl)dihydrolipoyllysine; (S)-2-Methylbutanoyl-CoA; 3-Hydroxyisovalerate

Related pathways
Citrate cycle (TCA cycle); Pyrimidine metabolism; Valine, leucine and isoleucine biosynthesis; Propanoate metabolism; Terpenoid backbone biosynthesis
